coenzyme A biosynthesis II (eukaryotic) in Streptococcus parasanguinis ATCC 15912
Subsystem of Generated by homology with MetaCyc database (JunGeng/Microbiota-D3), a genome-scale metabolic model of Streptococcus parasanguinis ATCC 15912. It holds 3 reactions and 3 genes.

reaction | equation | compartment | EC | gene rule | PMID
phosphopantothenoylcysteine decarboxylase;4'-phosphopantothenoylcysteine decarboxylase | H+ + (R)-4'-phosphopantothenoyl-L-cysteine → CO2 + 4'-phosphopantetheine | system | 4.1.1.36 | coaC [WP_013903530.1] | -
4'-phosphopantetheine adenylyltransferase;pantetheine-phosphate adenylyltransferase;4'-phosphopantotheine adenylyltransferase | ATP + 4'-phosphopantetheine + H+ → 3'-dephospho-CoA + diphosphate | system | 2.7.7.3 | coaD [WP_013903198.1] | -
dephospho-CoA kinase | ATP + 3'-dephospho-CoA → ADP + CoA + H+ | system | 2.7.1.24 | coaE [WP_013903928.1] | -

Genes: coaE, coaD, coaC